One subsystem of AGORA2 Escherichia coli 2862600, a genome-scale metabolic model of Escherichia coli 2862600, version 2.01: 22 reactions and 37 genes.

reaction | equation | compartment | EC | gene rule | PMID
Aminoacetone:Oxygen Oxidoreductase (Deaminating) (Flavin-Containing) | ammonioacetone + Water + O2 -> Hydrogen peroxide + methylglyoxal + Ammonium | cytosol | 1.4.3.21, 1.4.3.4, 1.4.3.6 | EC2862600_RS08670 | -
aspartate kinase, irreversible | L-aspartate + ATP -> 4-Phospho-L-aspartate + ADP | cytosol | - | 1116024.3.4531.peg or 1116024.3.4607.peg or 1116024.3.5052.peg | -
aspartate-semialdehyde dehydrogenase | L-Aspartate 4-semialdehyde + Nicotinamide adenine dinucleotide phosphate + hydrogenphosphate <-> 4-Phospho-L-aspartate + proton + Nicotinamide adenine dinucleotide phosphate - reduced | cytosol | 1.2.1.11 | 1116024.3.3972_2.peg | -
choline dehydrogenase | Choline + Nicotinamide adenine dinucleotide -> betaine aldehyde + proton + Nicotinamide adenine dinucleotide - reduced | cytosol | 1.1.1.-, 1.1.1.1 | EC2862600_RS02785 or (EC2862600_RS07850 or WP_000855625.1 or EC2862600_RS09110 or EC2862600_RS24770 or EC2862600_RS21010 or EC2862600_RS02860) | -
betaine-aldehyde dehydrogenase | betaine aldehyde + Water + Nicotinamide adenine dinucleotide -> glycine betaine + 2 proton + Nicotinamide adenine dinucleotide - reduced | cytosol | 1.2.1.8 | EC2862600_RS02790 | -
betaine-aldehyde dehydrogenase | betaine aldehyde + Water + Nicotinamide adenine dinucleotide phosphate -> glycine betaine + 2 proton + Nicotinamide adenine dinucleotide phosphate - reduced | cytosol | 1.2.1.8 | EC2862600_RS02790 | -
homoserine dehydrogenase (NADH) | L-homoserine + Nicotinamide adenine dinucleotide <-> L-Aspartate 4-semialdehyde + proton + Nicotinamide adenine dinucleotide - reduced | cytosol | 1.1.1.3 | 1116024.3.4531_1.peg or 1116024.3.5052_1.peg | -
homoserine dehydrogenase (NADPH) | L-homoserine + Nicotinamide adenine dinucleotide phosphate <-> L-Aspartate 4-semialdehyde + proton + Nicotinamide adenine dinucleotide phosphate - reduced | cytosol | 1.1.1.3 | 1116024.3.4531.peg or 1116024.3.5052.peg | -
homoserine kinase | ATP + L-homoserine -> ADP + proton + O-phosphonato-L-homoserine(2-) | cytosol | 2.7.1.39 | 1116024.3.5053_6.peg | -
Threonine Synthase | Water + O-phosphonato-L-homoserine(2-) -> hydrogenphosphate + L-threonine | cytosol | 4.2.3.1 | 1116024.3.5054.peg | -
Threonine aldolase | L-threonine -> Acetaldehyde + Glycine | cytosol | - | 1116024.3.1172.peg | -
glycine-cleavage complex | Glycine + proton + Lipoylprotein -> S-Aminomethyldihydrolipoylprotein + Carbon dioxide | cytosol | 1.4.4.2 | EC2862600_RS16610 | -
glycine cleavage complex | S-Aminomethyldihydrolipoylprotein + 5,6,7,8-Tetrahydrofolate -> Dihydrolipolprotein + 5,10-Methylenetetrahydrofolate + Ammonium | cytosol | 2.1.2.10 | (EC2862600_RS16615 and EC2862600_RS16620) or (EC2862600_RS14460 or WP_000173474.1 or WP_001028614.1) | -
glycine-cleavage complex | Dihydrolipolprotein + Nicotinamide adenine dinucleotide -> proton + Lipoylprotein + Nicotinamide adenine dinucleotide - reduced | cytosol | 1.8.1.4 | EC2862600_RS01785 or (EC2862600_RS16615 and EC2862600_RS16610) or unknown genes and EC2862600_RS16615) | -
Glycine Hydroxymethyltransferase, Reversible | L-serine + 5,6,7,8-Tetrahydrofolate <-> Glycine + Water + 5,10-Methylenetetrahydrofolate | cytosol | 2.1.2.1 | 1116024.3.2906.peg | -
glycine C-acetyltransferase | Acetyl-CoA + Glycine <-> L-2-amino-3-oxobutanoic acid + Coenzyme A | cytosol | 2.3.1.29 | 1116024.3.3567_5.peg or 1116024.3.4189_4.peg | -
L-threonine dehydrogenase | Nicotinamide adenine dinucleotide + L-threonine -> L-2-amino-3-oxobutanoic acid + proton + Nicotinamide adenine dinucleotide - reduced | cytosol | 1.1.1.103 | 1116024.3.4188.peg | -
L-Threonine Deaminase | L-threonine -> 2-Oxobutanoate + Ammonium | cytosol | 4.3.1.19 | 1116024.3.3709_2.peg or 1116024.3.4356_3.peg | -
O-carbamoyl-L-serine ammonia-lyase (decarboxylating; pyruvate-forming) | Water + proton + O-Carbamoyl-L-serine <-> Carbon dioxide + 2 Ammonium + Pyruvate | cytosol | - | WP_000626410.1 | -
Phosphoserine Transaminase | 3-phosphonatooxypyruvate(3-) + L-glutamate -> 2-Oxoglutarate + O-Phospho-L-serine | cytosol | 2.6.1.52 | 1116024.3.1210_2.peg | -
Phosphoserine Phosphatase (L-Serine) | Water + O-Phospho-L-serine -> hydrogenphosphate + L-serine | cytosol | 3.1.3.3 | 1116024.3.2915_6.peg or 1116024.3.5035_4.peg | -
d_Serine deaminase | D-serine -> Ammonium + Pyruvate | cytosol | 4.3.1.18 | WP_000426426.1 or EC2862600_RS13800 | -

Genes: EC2862600_RS08670, 1116024.3.3972_2.peg, 1116024.3.4531.peg, 1116024.3.4607.peg, 1116024.3.5052.peg, EC2862600_RS02790, EC2862600_RS02785, EC2862600_RS07850, WP_000855625.1, EC2862600_RS09110, EC2862600_RS24770, EC2862600_RS21010, EC2862600_RS02860, EC2862600_RS16610, EC2862600_RS16615, EC2862600_RS16620, EC2862600_RS14460, WP_000173474.1, WP_001028614.1, EC2862600_RS01785, 1116024.3.2906.peg, 1116024.3.3567_5.peg, 1116024.3.4189_4.peg, 1116024.3.4531_1.peg, 1116024.3.5052_1.peg, 1116024.3.5053_6.peg, WP_000626410.1, 1116024.3.1210_2.peg, 1116024.3.2915_6.peg, 1116024.3.5035_4.peg, WP_000426426.1, EC2862600_RS13800, 1116024.3.1172.peg, 1116024.3.4188.peg, 1116024.3.3709_2.peg, 1116024.3.4356_3.peg, 1116024.3.5054.peg

Subsystem: Glycine, serine, alanine, and threonine metabolism